Pentose phosphate pathway - Bifidobacterium breve DSM 20213 = JCM 1192
KEGG pathway bbrd00030
Organism: Bifidobacterium breve DSM 20213 = JCM 1192 (Prokaryotes > Bacteria > Actinomycetota > Bifidobacterium)
The steps and any description are KEGG's general ones. This genome's genes are matched to them by orthology.
Class: Metabolism > Carbohydrate metabolism

Pentose phosphate pathway (Pentose phosphate cycle) (module M00004, complete in this genome):
1) beta-D-Glucose 6-phosphate => D-Glucono-1,5-lactone 6-phosphate. beta-D-Glucose 6-phosphate + NADP+ <=> D-Glucono-1,5-lactone 6-phosphate + NADPH + H+ (R02736, EC 1.1.1.363, 1.1.1.49). Catalysed by glucose-6-phosphate 1-dehydrogenase: BBBR_0188. Alternatively: beta-D-Glucose 6-phosphate + NAD+ <=> D-Glucono-1,5-lactone 6-phosphate + NADH + H+ (R10907, EC 1.1.1.363). Catalysed by glucose-6-phosphate 1-dehydrogenase: BBBR_0188.
2) D-Glucono-1,5-lactone 6-phosphate => 6-Phospho-D-gluconate. D-Glucono-1,5-lactone 6-phosphate + H2O <=> 6-Phospho-D-gluconate (R02035, EC 3.1.1.31). Catalysed by 6-phosphogluconolactonase: BBBR_0186; 6-phosphogluconolactonase: BBBR_0170.
3) 6-Phospho-D-gluconate => D-Ribulose 5-phosphate. 6-Phospho-D-gluconate + NADP+ <=> D-Ribulose 5-phosphate + CO2 + NADPH + H+ (R01528, EC 1.1.1.44). Catalysed by 6-phosphogluconate dehydrogenase: BBBR_0185. Alternatively: 6-Phospho-D-gluconate + NAD+ <=> D-Ribulose 5-phosphate + CO2 + NADH + H+ (R10221, EC 1.1.1.343). Catalysed by 6-phosphogluconate dehydrogenase: BBBR_0185.
4) D-Ribulose 5-phosphate <=> D-Xylulose 5-phosphate (R01529, EC 5.1.3.1). Catalysed by ribulose-phosphate 3-epimerase: BBBR_0991.
5) From the product of step 3: D-Ribulose 5-phosphate <=> D-Ribose 5-phosphate. D-Ribose 5-phosphate <=> D-Ribulose 5-phosphate (R01056, EC 5.3.1.6). Catalysed by ribose 5-phosphate isomerase A: BBBR_1599.
6) D-Ribose 5-phosphate + D-Xylulose 5-phosphate <=> Sedoheptulose 7-phosphate + D-Glyceraldehyde 3-phosphate. Sedoheptulose 7-phosphate + D-Glyceraldehyde 3-phosphate <=> D-Ribose 5-phosphate + D-Xylulose 5-phosphate (R01641, EC 2.2.1.1). Catalysed by transketolase: BBBR_0953.
7) Sedoheptulose 7-phosphate + D-Glyceraldehyde 3-phosphate <=> D-Erythrose 4-phosphate + D-Fructose 6-phosphate (R08575, EC 2.2.1.2). Catalysed by transaldolase: BBBR_0952.
8) D-Erythrose 4-phosphate + D-Xylulose 5-phosphate <=> D-Fructose 6-phosphate + D-Glyceraldehyde 3-phosphate. D-Fructose 6-phosphate + D-Glyceraldehyde 3-phosphate <=> D-Erythrose 4-phosphate + D-Xylulose 5-phosphate (R01067, EC 2.2.1.1). Catalysed by transketolase: BBBR_0953.
9) D-Fructose 6-phosphate <=> alpha-D-Glucose 6-phosphate. alpha-D-Glucose 6-phosphate <=> D-Fructose 6-phosphate (R13199, EC 5.3.1.9). Catalysed by glucose-6-phosphate isomerase: BBBR_0345.
10) alpha-D-Glucose 6-phosphate <=> beta-D-Glucose 6-phosphate (R02739, EC 5.3.1.9). Catalysed by glucose-6-phosphate isomerase: BBBR_0345.

Further reactions:
- D-arabino-Hex-3-ulose 6-phosphate <=> D-Fructose 6-phosphate (R05339, EC 5.3.1.27). Catalysed by 6-phospho-3-hexuloisomerase: BBBR_1797.
- D-Fructose 1,6-bisphosphate <=> D-Glyceraldehyde 3-phosphate. D-Fructose 1,6-bisphosphate <=> Glycerone phosphate + D-Glyceraldehyde 3-phosphate (R01068, EC 4.1.2.13). Catalysed by fructose-bisphosphate aldolase, class II: BBBR_0082.
- D-Ribose 5-phosphate <=> 5-Phospho-alpha-D-ribose 1-diphosphate. ATP + D-Ribose 5-phosphate <=> AMP + 5-Phospho-alpha-D-ribose 1-diphosphate (R01049, EC 2.7.6.1). Catalysed by ribose-phosphate pyrophosphokinase: BBBR_0206, BBBR_0726.
- D-Xylulose 5-phosphate => D-Glyceraldehyde 3-phosphate. D-Xylulose 5-phosphate + Orthophosphate <=> Acetyl phosphate + D-Glyceraldehyde 3-phosphate + H2O (R01621, EC 4.1.2.9). Catalysed by xylulose-5-phosphate/fructose-6-phosphate phosphoketolase: BBBR_0744.
- alpha-D-Glucose 6-phosphate <=> beta-D-Fructose 6-phosphate (R02740, EC 5.3.1.9). Catalysed by glucose-6-phosphate isomerase: BBBR_0345.
- D-Ribose <=> D-Ribose 5-phosphate. ATP + D-Ribose <=> ADP + D-Ribose 5-phosphate (R01051, EC 2.7.1.15). Catalysed by ribokinase: BBBR_1167, BBBR_1466.
- alpha-D-Ribose 1-phosphate <=> D-Ribose 5-phosphate (R01057, EC 5.4.2.2). Catalysed by phosphoglucomutase: BBBR_1594.
- Deoxyribose <=> 2-Deoxy-D-ribose 5-phosphate. 2-Deoxy-D-ribose 5-phosphate + ADP <=> Deoxyribose + ATP (R02750, EC 2.7.1.15). Catalysed by ribokinase: BBBR_1167, BBBR_1466.

Modules complete in this genome:
- Pentose phosphate pathway (Pentose phosphate cycle) (M00004)
- PRPP biosynthesis, ribose-5P => PRPP (M00005)
- Pentose phosphate pathway, oxidative phase, glucose-6P => ribulose-5P (M00006)
- Pentose phosphate pathway, non-oxidative phase, fructose-6P => ribose-5P (M00007)
